Biosynthesis of siderophore group nonribosomal peptides in Microcystis aeruginosa (strain NIES-843)
Subsystem of Path2Models BMID000000141745, a genome-scale metabolic model of Microcystis aeruginosa (strain NIES-843). It holds 1 reaction and 2 genes.
The model assigns no subsystems; reactions are grouped by the KEGG pathway of their KEGG reaction, so a group may be only a fragment of its pathway. Arrows are two-way because the pipeline did not curate directions.

reaction | equation | compartment | EC | gene rule | PMID
MNXR3070_i: chorismate hydroxymutase | chorismate(2-) ⇌ isochorismate(2-) | intracellular | 5.4.4.2, 5.4.99.6 | MAE_01970 or MetaCyc_GHO8_197_MONOMER | -

Genes: MAE_01970, MetaCyc_GHO8_197_MONOMER